1262934.0 (lanl/friendlyNets): Folate biosynthesis
Organism: Prevotella sp. CAG:732
13 reactions and 9 genes.
The model file names no subsystems; reactions are grouped by the subsystem or pathway that their identifiers have in BiGG, VMH, KEGG or MetaCyc, so a group may be only a fragment of its pathway.

reaction | equation | compartment | EC | gene rule | PMID
rxn01257_c0: chorismate:L-glutamine aminotransferase | L-Glutamine + Chorismate <-> ADC + L-Glutamate | cytosol | 2.6.1.85 | CDD18266.1 | -
rxn01603_c0: 7,8-dihydropteroate:L-glutamate ligase (ADP-forming) | ATP + L-Glutamate + Dihydropteroate -> ADP + Phosphate + H+ + Dihydrofolate | cytosol | 6.3.2.12, 6.3.2.17 | CDD19482.1 and CDD19482.1 | -
rxn00689_c0: Tetrahydrofolate:L-glutamate gamma-ligase (ADP-forming) | ATP + L-Glutamate + Tetrahydrofolate -> THF-L-glutamate + ADP + Phosphate + H+ | cytosol | 6.3.2.17 | CDD19482.1 | -
rxn00302_c0: GTP 8,9-hydrolase | H2O + GTP -> Formamidopyrimidine nucleoside triphosphate | cytosol | 3.5.4.16 | CDD19504.1 | -
rxn03419_c0: formamidopyrimidine nucleoside triphosphate amidohydrolase | Formamidopyrimidine nucleoside triphosphate + H2O <-> 2,5-Diaminopyrimidine nucleoside triphosphate + Formate + H+ | cytosol | 3.5.4.16 | CDD19504.1 | -
rxn03421_c0: 2,5-Diaminopyrimidine nucleoside triphosphate mutase | 2,5-Diaminopyrimidine nucleoside triphosphate <-> 2,5-Diamino-6-(5'-triphosphoryl-3',4'-trihydroxy-2'-oxopentyl)- amino-4-oxopyrimidine | cytosol | 3.5.4.16 | CDD19504.1 | -
rxn03174_c0: 2-Amino-4-hydroxy-6-(erythro-1,2,3-trihydroxypropyl) dihydropteridine triphosphate hydrolase | 2,5-Diamino-6-(5'-triphosphoryl-3',4'-trihydroxy-2'-oxopentyl)- amino-4-oxopyrimidine -> 7,8-Dihydroneopterin 3'-triphosphate + H2O | cytosol | 3.5.4.16 | CDD19504.1 or CDD18374.1 | -
rxn03167_c0: 2-Amino-4-hydroxy-6-(erythro-1,2,3-trihydroxypropyl) dihydropteridine triphosphate phosphohydrolase (alkaline optimum) | 3 H2O + 7,8-Dihydroneopterin 3'-triphosphate -> 3 Phosphate + 3 H+ + Dihydroneopterin | cytosol | 3.1.3.1 | CDD20661.1 | -
rxn02504_c0: 2-amino-4-hydroxy-6-(D-erythro-1,2,3-trihydroxypropyl)-7,8-dihydropteridine glycolaldehyde-lyase | Dihydroneopterin <-> Glycolaldehyde + 6-hydroxymethyl dihydropterin | cytosol | 4.1.2.25 | CDD20623.1 | -
rxn02503_c0: ATP:2-amino-4-hydroxy-6-hydroxymethyl-7,8-dihydropteridine 6'-pyrophosphotransferase | ATP + 6-hydroxymethyl dihydropterin -> AMP + H+ + 2-Amino-4-hydroxy-6-hydroxymethyl-7-8-dihydropteridinediphosphate | cytosol | 2.7.6.3 | CDD21138.1 | -
rxn02201_c0: 2-amino-4-hydroxy-6-hydroxymethyl-7,8-dihydropteridine-diphosphate:4-aminobenzoate 2-amino-4-hydroxydihydropteridine-6-methenyltransferase | ABEE + 2-Amino-4-hydroxy-6-hydroxymethyl-7-8-dihydropteridinediphosphate -> PPi + H+ + Dihydropteroate | cytosol | 2.5.1.15 | CDD20070.1 or CDD21138.1 | -
rxn02200_c0: 2-amino-4-hydroxy-6-hydroxymethyl-7,8-dihydropteridine:4-aminobenzoate 2-amino-4-hydroxydihydropteridine-6-methenyltransferase | ABEE + 6-hydroxymethyl dihydropterin <-> H2O + Dihydropteroate | cytosol | 2.5.1.15 | CDD20070.1 or CDD21138.1 | -
rxn07436_c0: 7-aminomethyl-7-carbaguanine:NADP+ oxidoreductase | Base Q + 2 NADP <-> 7-Cyano-7-deazaguanine + 2 NADPH + 3 H+ | cytosol | 1.7.1.13 | CDD18445.1 | -

Genes: CDD20070.1, CDD21138.1, CDD20623.1, CDD19504.1, CDD18374.1, CDD20661.1, CDD18266.1, CDD19482.1, CDD18445.1